Proteasome - Mycobacterium sp. KMS
KEGG pathway mkm03050
Organism: Mycobacterium sp. KMS (Prokaryotes > Bacteria > Actinomycetota > Mycobacterium)
Projected from a reference pathway through KEGG orthologs, so not all of it need apply to this organism.
Class: Genetic Information Processing > Folding, sorting and degradation

[Genes]
  Mkms_3194: Vesicle-fusing ATPase [K13527]
  Mkms_3190: 20S proteasome, [K03432; EC 3.4.25.1]
  Mkms_1764: 20S proteasome,
  Mkms_3191: proteasome endopeptidase complex, beta component, Threonine peptidase, MEROPS family T01B [K03433; EC 3.4.25.1]
